poly(glycerol phosphate) wall teichoic acid biosynthesis in an organism or community that the file does not name
Subsystem of GCA_002959915.1 (dienerlab/2026_strain_course), a genome-scale metabolic model of an organism or community that the file does not name. It holds 5 reactions and 3 genes.

reaction | equation | compartment | EC | gene rule | PMID
ATP phosphohydrolase (protein-secreting) | H2O + ATP → Phosphate + H+ + ADP | cytosol | 7.1.2.2 | PPDE01000003_1_160 | -
UDP-N-acetyl-D-glucosamine 2-epimerase | H2O + UDP-N-acetylglucosamine → UDP + N-Acetyl-D-mannosamine | cytosol | 5.1.3.14 | PPDE01000003_1_153 | -
UDP-N-acetyl-D-glucosamine 2-epimerase | UDP-N-acetylglucosamine ⇌ UDP-N-acetyl-D-mannosamine | cytosol | 5.1.3.14 | PPDE01000003_1_153 | -
N-acetyl-D-mannosamine N-acetylmannosaminohydrolase | H2O + UDP-N-acetyl-D-mannosamine → UDP + N-Acetyl-D-mannosamine | cytosol | 5.1.3.14 | PPDE01000003_1_153 | -
UDP-N-acetyl-D-glucosamine:undecaprenyl-phosphate N-acetyl-D-glucosamine phosphotransferase | UDP-N-acetylglucosamine + Undecaprenylphosphate ⇌ UMP + Undecaprenyl diphospho N-acetyl-glucosamine | cytosol | 2.7.8.33 | PPDE01000003_1_152 | -